Cardiolipin Biosynthesis CL(18:4(6Z,9Z,12Z,15Z)/18:4(6Z,9Z,12Z,15Z)/18:0/18:4(6Z,9Z,12Z,15Z)) (SMP0220070)

Organism: Homo sapiens
Category: Metabolite Pathway / Metabolic

Summary:
Cardiolipin (CL) is an important component of the inner mitochondrial membrane where it constitutes about 20% of the total lipid composition. It is essential for the optimal function of numerous enzymes that are involved in mitochondrial energy metabolism (Wikipedia). Cardiolipin biosynthesis occurs mainly in the mitochondria, but there also exists an alternative synthesis route for CDP-diacylglycerol that takes place in the endoplasmic reticulum. This second route may supplement this pathway. All membrane-localized enzymes are coloured dark green in the image. First, dihydroxyacetone phosphate (or glycerone phosphate) from glycolysis is used by the cytosolic enzyme glycerol-3-phosphate dehydrogenase [NAD(+)] to synthesize sn-glycerol 3-phosphate. Second, the mitochondrial outer membrane enzyme glycerol-3-phosphate acyltransferase esterifies an acyl-group to the sn-1 position of sn-glycerol 3-phosphate to form 1-acyl-sn-glycerol 3-phosphate (lysophosphatidic acid or LPA). Third, the enzyme 1-acyl-sn-glycerol-3-phosphate acyltransferase converts LPA into phosphatidic acid (PA or 1,2-diacyl-sn-glycerol 3-phosphate) by esterifying an acyl-group to the sn-2 position of the glycerol backbone. PA is then transferred to the inner mitochondrial membrane to continue cardiolipin synthesis. Fourth, magnesium-dependent phosphatidate cytidylyltransferase catalyzes the conversion of PA into CDP-diacylglycerol. Fifth, CDP-diacylglycerol--glycerol-3-phosphate 3-phosphatidyltransferase synthesizes phosphatidylglycerophosphate (PGP). Sixth, phosphatidylglycerophosphatase and protein-tyrosine phosphatase dephosphorylates PGP to form phosphatidylglycerol (PG). Last, cardiolipin synthase catalyzes the synthesis of cardiolipin by transferring a phosphatidyl group from a second CDP-diacylglycerol to PG. It requires a divalent metal cation cofactor.

Proteins:
Glycerol-3-phosphate dehydrogenase [NAD(+)], cytoplasmic (GPD1, P21695); 1-Acyl-sn-glycerol-3-phosphate acyltransferase epsilon (AGPAT5, Q9NUQ2); Phosphatidate cytidylyltransferase 2 (CDS2, O95674); CDP-diacylglycerol--glycerol-3-phosphate 3-phosphatidyltransferase, mitochondrial (PGS1, Q32NB8); Phosphatidylglycerophosphatase and protein-tyrosine phosphatase 1 (PTPMT1, Q8WUK0); Cardiolipin synthase (CRLS1, Q9UJA2); Glycerol-3-phosphate acyltransferase

Genes in the diagram:
GPAM

Metabolites:
Coenzyme A; Cytidine monophosphate; Cytidine triphosphate; Dihydroxyacetone phosphate; Glycerol 3-phosphate; Hydrogen Ion; LysoPA(18:4(6Z,9Z,12Z,15Z)/0:0); NAD; NADH; PA(18:4(6Z,9Z,12Z,15Z)/18:4(6Z,9Z,12Z,15Z)); PG(16:0/16:0); Phosphate; Pyrophosphate; Stearidonoyl-CoA; Water

Reactions among these elements:
1. Dihydroxyacetone phosphate + NADH => Glycerol 3-phosphate + NAD; enzyme: Glycerol-3-phosphate dehydrogenase [NAD(+)], cytoplasmic (GPD1)
2. Stearidonoyl-CoA + Glycerol 3-phosphate => Coenzyme A + LysoPA(18:4(6Z,9Z,12Z,15Z)/0:0); enzyme: Glycerol-3-phosphate acyltransferase (GPAM)
3. LysoPA(18:4(6Z,9Z,12Z,15Z)/0:0) + Stearidonoyl-CoA => Coenzyme A + PA(18:4(6Z,9Z,12Z,15Z)/18:4(6Z,9Z,12Z,15Z)); enzyme: 1-Acyl-sn-glycerol-3-phosphate acyltransferase epsilon

References:
PMID 16678169, PMID 21173190, PMID 22409430, PMID 18238778, PMID 16460752, PMID 24549054, PMID 7772607, PMID 14702039, PMID 17974005